Pathway: Starch and sucrose metabolism - Sphingopyxis sp. YF1
KEGG pathway spyf00500
Organism: Sphingopyxis sp. YF1 (Prokaryotes > Bacteria > Alphaproteobacteria > Sphingopyxis)
Derived from the reference map by orthology, which does not show that the pathway is active here.
Class: Metabolism > Carbohydrate metabolism

## Reactions
D-Glucose 1-phosphate => UDP-glucose. UTP + D-Glucose 1-phosphate <=> Diphosphate + UDP-glucose (R00289, EC 2.7.7.9). Catalysed by UTP--glucose-1-phosphate uridylyltransferase: galU (EAO27_01845).
D-Glucose 1-phosphate => CDP-glucose. CTP + D-Glucose 1-phosphate <=> Diphosphate + CDP-glucose (R00956, EC 2.7.7.33). Catalysed by glucose-1-phosphate cytidylyltransferase: rfbF (EAO27_08215).
D-Glucose => D-Glucose 6-phosphate. ATP + D-Glucose <=> ADP + D-Glucose 6-phosphate (R00299, EC 2.7.1.2). Catalysed by glucokinase: EAO27_05165.
D-Glucose 6-phosphate <=> D-Fructose 6-phosphate (R00771, EC 5.3.1.9). Catalysed by glucose-6-phosphate isomerase: EAO27_05735.
Cellobiose => D-Glucose. Cellobiose + H2O <=> 2 D-Glucose (R00306, EC 3.2.1.21). Catalysed by beta-glucosidase: EAO27_14840.
Cellodextrin => Cellobiose + D-Glucose. Cellodextrin + (n-2) H2O <=> (n-2) D-Glucose + Cellobiose (R02887, EC 3.2.1.21). Catalysed by beta-glucosidase: EAO27_14840.
D-Fructose => D-Fructose 6-phosphate. ATP + D-Fructose <=> ADP + D-Fructose 6-phosphate (R00760, EC 2.7.1.4). Catalysed by fructokinase: EAO27_20335.
beta-D-Glucoside => D-Glucose. beta-D-Glucoside + H2O <=> D-Glucose + ROH (R03527, EC 3.2.1.21). Catalysed by beta-glucosidase: EAO27_14840.
